Glycolysis / Gluconeogenesis in an organism or community that the file does not name
Subsystem of Model Exported from COBRA Toolbox (FLAGlab/MetaPeNTACore), a genome-scale metabolic model of an organism or community that the file does not name. It holds 8 reactions and 27 genes.
The model file names no subsystems; reactions are grouped by the subsystem or pathway that their identifiers have in BiGG, VMH, KEGG or MetaCyc, so a group may be only a fragment of its pathway.

1. alpha-D-Glucose 6-phosphate ketol-isomerase, EC 5.1.3.15
   alpha-D-glucose 6-phosphate <-> beta-D-glucose 6-phosphate  (cytosol)
   Genes: G_PHVUL.010G163100 [PHVUL.010G163100] or G_PHVUL.003G143300 [PHVUL.003G143300] or G_PHVUL.009G238300 [PHVUL.009G238300] or G_PHVUL.004G005300 [PHVUL.004G005300] or G_PHVUL.006G109800 [PHVUL.006G109800] or G_PHVUL.002G295500 [PHVUL.002G295500] or G_PHVUL.002G031900 [PHVUL.002G031900] or G_PHVUL.002G162300 [PHVUL.002G162300]

2. 1.2.1.13-RXN
   H+ + NADPH + 3-phospho-D-glyceroyl-phosphate -> phosphate + NADP+ + D-glyceraldehyde 3-phosphate  (cytosol)
   Genes: G_PHVUL.009G006600 [PHVUL.009G006600] or G_PHVUL.001G098100 [PHVUL.001G098100]

3. 1.2.1.9-RXN
   H2O + NADP+ + D-glyceraldehyde 3-phosphate -> 2 H+ + NADPH + 3-phospho-D-glycerate  (cytosol)
   Genes: G_PHVUL.003G157200 [PHVUL.003G157200] or G_PHVUL.001G045700 [PHVUL.001G045700]

4. 3PGAREARR-RXN, EC 5.4.2.12
   2-phospho-D-glycerate <-> 3-phospho-D-glycerate  (cytosol)
   Genes: G_PHVUL.008G021600 [PHVUL.008G021600] or G_PHVUL.008G077900 [PHVUL.008G077900]

5. 2PGADEHYDRAT-RXN, EC 4.2.1.11
   2-phospho-D-glycerate <-> H2O + phosphoenolpyruvate  (cytosol)
   Genes: G_PHVUL.009G191100 [PHVUL.009G191100] or G_PHVUL.008G283801 [PHVUL.008G283801] or G_PHVUL.004G127500 [PHVUL.004G127500] or G_PHVUL.001G186100 [PHVUL.001G186100]

6. 4.1.1.32-RXN
   GTP + oxaloacetate <-> CO2 + GDP + phosphoenolpyruvate  (cytosol)
   Genes: G_PHVUL.003G285900 [PHVUL.003G285900] or G_PHVUL.002G139200 [PHVUL.002G139200] or G_PHVUL.002G317100 [PHVUL.002G317100]

7. pyruvate:thiamin diphosphate acetaldehydetransferase
   H+ + pyruvate + thiamine diphosphate -> CO2 + 2-(alpha-hydroxyethyl)thiamine diphosphate  (cytosol)
   Genes: G_PHVUL.010G119600 [PHVUL.010G119600] or G_PHVUL.003G056300 [PHVUL.003G056300] or G_PHVUL.009G257800 [PHVUL.009G257800] or G_PHVUL.008G000800 [PHVUL.008G000800] or G_PHVUL.006G165600 [PHVUL.006G165600] or G_PHVUL.002G077600 [PHVUL.002G077600]

8. 2-(alpha-hydroxyethyl)-TPP:[dihydrolipoyllysine-residue acetyltransferase]-lipoyllysine acetyltransferase
   2-(alpha-hydroxyethyl)thiamine diphosphate + a [pyruvate dehydrogenase E2 protein] N6-lipoyl-L-lysine -> thiamine diphosphate + a [pyruvate dehydrogenase E2 protein] N6-S-acetyldihydrolipoyl-L-lysine  (cytosol)
   Genes: G_PHVUL.010G119600 [PHVUL.010G119600] or G_PHVUL.003G056300 [PHVUL.003G056300] or G_PHVUL.009G257800 [PHVUL.009G257800] or G_PHVUL.008G000800 [PHVUL.008G000800] or G_PHVUL.006G165600 [PHVUL.006G165600] or G_PHVUL.002G077600 [PHVUL.002G077600]